Pathway: O-Antigen nucleotide sugar biosynthesis - Aeromonas hydrophila AL06-06
KEGG pathway ahh00541
Organism: Aeromonas hydrophila AL06-06 (Prokaryotes > Bacteria > other Gammaproteobacteria > Aeromonas)
The steps and any description are KEGG's general ones. This genome's genes are matched to them by orthology.
Only part of this genome's gene assignments is listed here.
Class: Metabolism > Glycan biosynthesis and metabolism

## ADP-LDmanHep biosynthesis, sedoheptulose-7P => ADP-LDmanHep (module M00064, complete in this genome)
Step 1: Sedoheptulose 7-phosphate <=> D-glycero-beta-D-manno-Heptose 7-phosphate (R05645, EC 5.3.1.28). Catalysed by D-sedoheptulose 7-phosphate isomerase: gmhA (RY45_14755).
Step 2: D-glycero-beta-D-manno-Heptose 7-phosphate => D-glycero-beta-D-manno-Heptose 1,7-bisphosphate. ATP + D-glycero-beta-D-manno-Heptose 7-phosphate <=> ADP + D-glycero-beta-D-manno-Heptose 1,7-bisphosphate (R05646, EC 2.7.1.167). Catalysed by D-beta-D-heptose 7-phosphate kinase / D-beta-D-heptose 1-phosphate adenosyltransferase: RY45_19485.
Step 3: D-glycero-beta-D-manno-Heptose 1,7-bisphosphate => D-glycero-beta-D-manno-Heptose 1-phosphate. D-glycero-beta-D-manno-Heptose 1,7-bisphosphate + H2O <=> D-glycero-beta-D-manno-Heptose 1-phosphate + Orthophosphate (R05647, EC 3.1.3.82). Catalysed by D-glycero-D-manno-heptose 1,7-bisphosphate phosphatase: RY45_20990.
Step 4: D-glycero-beta-D-manno-Heptose 1-phosphate => ADP-D-glycero-beta-D-manno-heptose. ATP + D-glycero-beta-D-manno-Heptose 1-phosphate <=> Diphosphate + ADP-D-glycero-beta-D-manno-heptose (R05644, EC 2.7.7.70). Catalysed by D-beta-D-heptose 7-phosphate kinase / D-beta-D-heptose 1-phosphate adenosyltransferase: RY45_19485.
Step 5: ADP-D-glycero-beta-D-manno-heptose <=> ADP-L-glycero-beta-D-manno-heptose (R05176, EC 5.1.3.20). Catalysed by ADP-L-glycero-D-manno-heptose 6-epimerase: RY45_21970.

## Und-P-alpha-L-Ara4N biosynthesis, UDP-Glc => UDP-L-Ara4FN => Und-P-alpha-L-Ara4N (module M00761, complete in this genome)
Step 1: UDP-glucose => UDP-glucuronate. UDP-glucose + H2O + 2 NAD+ <=> UDP-glucuronate + 2 NADH + 2 H+ (R00286, EC 1.1.1.22). Catalysed by UDPglucose 6-dehydrogenase: RY45_05470.
Step 2: UDP-glucuronate => UDP-L-Ara4O. UDP-glucuronate + NAD+ <=> UDP-L-Ara4O + CO2 + NADH + H+ (R07658, EC 1.1.1.305). Catalysed by UDP-4-amino-4-deoxy-L-arabinose formyltransferase / UDP-glucuronic acid dehydrogenase (UDP-4-keto-hexauronic acid decarboxylating): RY45_05455.
Step 3: UDP-L-Ara4O => UDP-L-Ara4N. UDP-L-Ara4O + L-Glutamate <=> UDP-L-Ara4N + 2-Oxoglutarate (R07659, EC 2.6.1.87). Catalysed by UDP-4-amino-4-deoxy-L-arabinose-oxoglutarate aminotransferase: RY45_05465.
Step 4: UDP-L-Ara4N => UDP-L-Ara4FN. 10-Formyltetrahydrofolate + UDP-L-Ara4N <=> Tetrahydrofolate + UDP-L-Ara4FN (R07660, EC 2.1.2.13). Catalysed by UDP-4-amino-4-deoxy-L-arabinose formyltransferase / UDP-glucuronic acid dehydrogenase (UDP-4-keto-hexauronic acid decarboxylating): RY45_05455.
Step 5: UDP-L-Ara4FN => Undecaprenyl phosphate alpha-L-Ara4FN. UDP-L-Ara4FN + di-trans,poly-cis-Undecaprenyl phosphate <=> Undecaprenyl phosphate alpha-L-Ara4FN + UDP (R07661, EC 2.4.2.53). Catalysed by undecaprenyl-phosphate 4-deoxy-4-formamido-L-arabinose transferase: RY45_05460.
Step 6: Undecaprenyl phosphate alpha-L-Ara4FN => Undecaprenyl phosphate alpha-L-Ara4N. Reaction R07662.

## CMP-KDO biosynthesis, ribulose-5P => CMP-KDO (module M00063, complete in this genome)
Step 1: D-Ribulose 5-phosphate <=> D-Arabinose 5-phosphate. D-Arabinose 5-phosphate <=> D-Ribulose 5-phosphate (R01530, EC 5.3.1.13). Catalysed by arabinose-5-phosphate isomerase: RY45_20540.
Step 2: D-Arabinose 5-phosphate => 3-Deoxy-D-manno-octulosonate 8-phosphate. 3-Deoxy-D-manno-octulosonate 8-phosphate + Orthophosphate <=> Phosphoenolpyruvate + D-Arabinose 5-phosphate + H2O (R03254, EC 2.5.1.55). Catalysed by 2-dehydro-3-deoxyphosphooctonate aldolase (KDO 8-P synthase): RY45_16225.
Step 3: 3-Deoxy-D-manno-octulosonate 8-phosphate => 3-Deoxy-D-manno-octulosonate. 3-Deoxy-D-manno-octulosonate 8-phosphate + H2O <=> 3-Deoxy-D-manno-octulosonate + Orthophosphate (R03350, EC 3.1.3.45). Catalysed by 3-deoxy-D-manno-octulosonate 8-phosphate phosphatase (KDO 8-P phosphatase): RY45_20535.
Step 4: 3-Deoxy-D-manno-octulosonate => CMP-3-deoxy-D-manno-octulosonate. CTP + 3-Deoxy-D-manno-octulosonate <=> Diphosphate + CMP-3-deoxy-D-manno-octulosonate (R03351, EC 2.7.7.38). Catalysed by 3-deoxy-manno-octulosonate cytidylyltransferase (CMP-KDO synthetase): RY45_14575.

## dTDP-L-Rha biosynthesis, Glc-1P => dTDP-L-Rha (module M00793, complete in this genome)
Step 1: D-Glucose 1-phosphate => dTDP-glucose. dTTP + D-Glucose 1-phosphate <=> Diphosphate + dTDP-glucose (R02328, EC 2.7.7.24). Catalysed by glucose-1-phosphate thymidylyltransferase: RY45_14995.
Step 2: dTDP-glucose => dTDP-4-oxo-6-deoxy-D-glucose. dTDP-glucose <=> dTDP-4-oxo-6-deoxy-D-glucose + H2O (R06513, EC 4.2.1.46). Catalysed by dTDP-glucose 4,6-dehydratase: RY45_15005.
Step 3: dTDP-4-oxo-6-deoxy-D-glucose <=> dTDP-4-dehydro-beta-L-rhamnose (R06514, EC 5.1.3.13). Catalysed by dTDP-4-dehydrorhamnose 3,5-epimerase: RY45_14990.
Step 4: dTDP-4-dehydro-beta-L-rhamnose => dTDP-L-rhamnose. dTDP-L-rhamnose + NADP+ <=> dTDP-4-dehydro-beta-L-rhamnose + NADPH + H+ (R02777, EC 1.1.1.133). Catalysed by dTDP-4-dehydrorhamnose reductase: RY45_15000.

## UDP-GalNAcA biosynthesis, UDP-GlcNAc => UDP-GalNAcA (module M01036, complete in this genome)
Step 1: UDP-N-acetyl-alpha-D-glucosamine => UDP-N-acetyl-2-amino-2-deoxy-D-glucuronate. UDP-N-acetyl-alpha-D-glucosamine + 2 NAD+ + H2O <=> UDP-N-acetyl-2-amino-2-deoxy-D-glucuronate + 2 NADH + 2 H+ (R00421, EC 1.1.1.136). Catalysed by UDP-N-acetyl-D-glucosamine/UDP-N-acetyl-D-galactosamine dehydrogenase: RY45_15035.
Step 2: UDP-N-acetyl-2-amino-2-deoxy-D-glucuronate <=> UDP-N-acetyl-D-galactosaminuronic acid (R08706, EC 5.1.3.45). Catalysed by UDP-N-acetylglucosamine/UDP-N-acetyl-alpha-D-glucosaminouronate 4-epimerase: RY45_15030.
Step 3: From the substrate of step 1: UDP-N-acetyl-alpha-D-glucosamine <=> UDP-N-acetyl-D-galactosamine (R00418, EC 5.1.3.7). Catalysed by UDP-N-acetylglucosamine/UDP-N-acetyl-alpha-D-glucosaminouronate 4-epimerase: RY45_15030.
Step 4: UDP-N-acetyl-D-galactosamine => UDP-N-acetyl-D-galactosaminuronic acid. UDP-N-acetyl-D-galactosamine + 2 NAD+ + H2O <=> UDP-N-acetyl-D-galactosaminuronic acid + 2 NADH + 2 H+ (R06894, EC 1.1.1.-). Catalysed by UDP-N-acetyl-D-glucosamine/UDP-N-acetyl-D-galactosamine dehydrogenase: RY45_15035.

## CMP-Pse5Ac7Ac biosynthesis, UDP-GlcNAc => CMP-Pse5Ac7Ac (module M01007, partly present)
Step 1: UDP-N-acetyl-alpha-D-glucosamine => UDP-2-acetamido-2,6-dideoxy-beta-L-arabino-hexos-4-ulose. UDP-N-acetyl-alpha-D-glucosamine <=> UDP-2-acetamido-2,6-dideoxy-beta-L-arabino-hexos-4-ulose + H2O (R09697, EC 4.2.1.115). Catalysed by UDP-N-acetylglucosamine 4,6-dehydratase: RY45_21630.
Step 2: UDP-2-acetamido-2,6-dideoxy-beta-L-arabino-hexos-4-ulose => UDP-4-amino-4,6-dideoxy-N-acetyl-beta-L-altrosamine. Reaction R09825.
Step 3: UDP-4-amino-4,6-dideoxy-N-acetyl-beta-L-altrosamine => UDP-2,4-bis(acetamido)-2,4,6-trideoxy-beta-L-altropyranose. Reaction R09842.
Step 4: UDP-2,4-bis(acetamido)-2,4,6-trideoxy-beta-L-altropyranose => 2,4-Bis(acetamido)-2,4,6-trideoxy-beta-L-altropyranose. UDP-2,4-bis(acetamido)-2,4,6-trideoxy-beta-L-altropyranose + H2O <=> 2,4-Bis(acetamido)-2,4,6-trideoxy-beta-L-altropyranose + UDP (R09834, EC 3.6.1.57). Catalysed by UDP-2,4-diacetamido-2,4,6-trideoxy-beta-L-altropyranose hydrolase: RY45_21695.
Step 5: 2,4-Bis(acetamido)-2,4,6-trideoxy-beta-L-altropyranose => Pseudaminic acid. Reaction R09841.
Step 6: Pseudaminic acid => CMP-pseudaminic acid. Pseudaminic acid + CTP <=> CMP-pseudaminic acid + Diphosphate (R09843, EC 2.7.7.81). Catalysed by pseudaminic acid cytidylyltransferase: RY45_21690.

## GDP-DDmanHep biosynthesis, sedoheptulose-7P => GDP-DDmanHep (module M01028, partly present)
Step 1: Sedoheptulose 7-phosphate <=> D-glycero-alpha-D-manno-Heptose 7-phosphate (R09769, EC 5.3.1.28). Catalysed by D-sedoheptulose 7-phosphate isomerase: gmhA.
Step 2: D-glycero-alpha-D-manno-Heptose 7-phosphate => D-glycero-alpha-D-manno-Heptose 1,7-bisphosphate. Reaction R09770.
Step 3: D-glycero-alpha-D-manno-Heptose 1,7-bisphosphate => D-glycero-alpha-D-manno-Heptose 1-phosphate. D-glycero-alpha-D-manno-Heptose 1,7-bisphosphate + H2O <=> D-glycero-alpha-D-manno-Heptose 1-phosphate + Orthophosphate (R09771, EC 3.1.3.83). Catalysed by D-glycero-D-manno-heptose 1,7-bisphosphate phosphatase: RY45_20990.
Step 4: D-glycero-alpha-D-manno-Heptose 1-phosphate => GDP-D-glycero-alpha-D-manno-heptose. Reaction R09772.

## Further reactions
- UDP-N-acetyl-alpha-D-glucosamine => UDP-2-acetamido-4-dehydro-2,6-dideoxyglucose. UDP-N-acetyl-alpha-D-glucosamine <=> UDP-2-acetamido-4-dehydro-2,6-dideoxyglucose + H2O (R10266, EC 4.2.1.135). Catalysed by UDP-N-acetylglucosamine 4,6-dehydratase: RY45_15010.
- D-Glucose 1-phosphate <=> UDP-glucose. UTP + D-Glucose 1-phosphate <=> Diphosphate + UDP-glucose (R00289, EC 2.7.7.9). Catalysed by UTP--glucose-1-phosphate uridylyltransferase: RY45_17990.
- N-Acetyl-alpha-D-glucosamine 1-phosphate => UDP-N-acetyl-alpha-D-glucosamine. UTP + N-Acetyl-alpha-D-glucosamine 1-phosphate <=> Diphosphate + UDP-N-acetyl-alpha-D-glucosamine (R00416, EC 2.7.7.23). Catalysed by bifunctional UDP-N-acetylglucosamine pyrophosphorylase / glucosamine-1-phosphate N-acetyltransferase: glmU (RY45_22115).

## Modules complete in this genome
- CMP-KDO biosynthesis, ribulose-5P => CMP-KDO (M00063)
- ADP-LDmanHep biosynthesis, sedoheptulose-7P => ADP-LDmanHep (M00064)
- Und-P-alpha-L-Ara4N biosynthesis, UDP-Glc => UDP-L-Ara4FN => Und-P-alpha-L-Ara4N (M00761)
- dTDP-L-Rha biosynthesis, Glc-1P => dTDP-L-Rha (M00793)
- UDP-GalNAcA biosynthesis, UDP-GlcNAc => UDP-GalNAcA (M01036)
